phytol degradation in an organism or community that the file does not name
Subsystem of filtered-Reactions.tbl (DriesClose/Validation-PaRMMoSaHN), a genome-scale metabolic model of an organism or community that the file does not name. It holds 17 reactions and 5 genes.

1. Ethanol:NAD+ oxidoreductase, EC 1.1.1.1
   NAD + Ethanol <=> H+ + NADH + Acetaldehyde  (cytosol)
   Genes: EABAIN_11850
   KEGG R00754; MetaNetX MNXR95725

2. Glycerol:NAD+ oxidoreductase, EC 1.1.1.1
   NAD + Glycerol <=> H+ + NADH + D-Glyceraldehyde  (cytosol)
   Genes: EABAIN_01540 or EABAIN_01890 or EABAIN_06590 or EABAIN_10490 or EABAIN_11850
   KEGG R01036; MetaNetX MNXR95709

3. Retinol:NAD+ oxidoreductase, EC 1.1.1.1
   NAD + Retinol <=> H+ + NADH + Retinal  (cytosol)
   Genes: EABAIN_11850
   KEGG R02124; MetaNetX MNXR103439

4. Propane-1,3-diol:NAD+ 1-oxidoreductase, EC 1.1.1.1
   H+ + NADH + Propanal <=> NAD + Optal  (cytosol)
   Genes: EABAIN_11850
   KEGG R02377; MetaNetX MNXR95727

5. Phenylethylalcohol:NAD+ oxidoreductase, EC 1.1.1.1
   NAD + 2-phenylethanol <=> H+ + NADH + alpha-Tolualdehyde  (cytosol)
   Genes: EABAIN_11850
   KEGG R02611; MetaNetX MNXR95722

6. 4-Hydroxyphenylethanol:NAD+ oxidoreductase, EC 1.1.1.1
   NAD + Tyrosol <=> H+ + NADH + 4-Hydroxyphenylacetaldehyde  (cytosol)
   Genes: EABAIN_11850
   KEGG R04304; MetaNetX MNXR108795

7. rxn03282, EC 1.1.1.1
   NAD + 5beta-Cholestane-3alpha,7alpha,26-triol <=> H+ + NADH + 3alpha,7alpha-Dihydroxy-5beta-cholestan-26-al  (cytosol)
   Genes: EABAIN_11850
   KEGG R04805; MetaNetX MNXR109129

8. 3,4-Dihydroxyphenylethyleneglycol:NAD+ oxidoreductase, EC 1.1.1.1
   NAD + 3,4-Dihydroxyphenylethyleneglycol <=> H+ + NADH + 3,4-Dihydroxymandelaldehyde  (cytosol)
   Genes: EABAIN_11850
   KEGG R04880; MetaNetX MNXR94833

9. 3-Methylbutanol:NAD(P) oxidoreductase, EC 1.1.1.1
   NAD + Isoamyl alcohol <=> H+ + NADH + 3-Methylbutanal  (cytosol)
   Genes: EABAIN_11850
   MetaNetX MNXR95720

10. 1-hydroxymethylnaphthalene:NAD+ oxidoreductase, EC 1.1.1.1
   NAD + 1-Naphthalenemethanol <=> H+ + NADH + 1-Naphthaldehyde  (cytosol)
   Genes: EABAIN_11850
   KEGG R06917; MetaNetX MNXR110642

11. (2-naphthyl)methanol:NAD+ oxidoreductase, EC 1.1.1.1
   NAD + (2-Naphthyl)methanol <=> H+ + NADH + 2-Naphthaldehyde  (cytosol)
   Genes: EABAIN_11850
   KEGG R06927; MetaNetX MNXR110652

12. Trichloroethanol:NAD+ oxidoreductase, EC 1.1.1.1
   H+ + NADH + Chloral hydrate => H2O + NAD + Trichloroethanol  (cytosol)
   Genes: EABAIN_11850
   KEGG R07105; MetaNetX MNXR110813

13. alcophosphamide:NAD+ oxidoreductase, EC 1.1.1.1
   H+ + NADH + Aldophosphamide <=> NAD + Alcophosphamide  (cytosol)
   Genes: EABAIN_11850
   KEGG R08281; MetaNetX MNXR111836

14. 2-phenyl-1,3-propanediol monocarbamate:NAD+ oxidoreductase, EC 1.1.1.1
   NAD + 2-Phenyl-1,3-propanediol monocarbamate <=> H+ + NADH + 3-Carbamoyl-2-phenylpropionaldehyde  (cytosol)
   Genes: EABAIN_11850
   KEGG R08306; MetaNetX MNXR111858

15. 4-hydroxy-5-phenyltetrahydro-1,3-oxazin-2-one:NAD+ oxidoreductase, EC 1.1.1.1
   NAD + 4-Hydroxy-5-phenyltetrahydro-1,3-oxazin-2-one <=> H+ + NADH + 5-Phenyl-1,3-oxazinane-2,4-dione  (cytosol)
   Genes: EABAIN_11850
   KEGG R08310; MetaNetX MNXR111862

16. trans-3-Chloro-2-propene-1-ol:NAD+ oxidoreductase, EC 1.1.1.1
   NAD + trans-3-Chloro-2-propene-1-ol <=> H+ + NADH + 3-Chloroallyl aldehyde  (cytosol)
   Genes: EABAIN_11850
   KEGG R05233; MetaNetX MNXR109409

17. cis-3-Chloro-2-propene-1-ol:NAD+ oxidoreductase, EC 1.1.1.1
   NAD + cis-3-Chloro-2-propene-1-ol <=> H+ + NADH + cis-3-Chloroallyl aldehyde  (cytosol)
   Genes: EABAIN_11850
   KEGG R05234; MetaNetX MNXR109410

Genes: EABAIN_11850, EABAIN_01540, EABAIN_01890, EABAIN_06590, EABAIN_10490